A KEGG organism pathway
Organism: Francisella philomiragia O#319-029 (Prokaryotes > Bacteria > other Gammaproteobacteria > Francisella)
Derived from the reference map by orthology, which does not show that the pathway is active here.

[Reaction sequence 1]
(1) 5-Phospho-alpha-D-ribose 1-diphosphate + L-Glutamine => 5-Phosphoribosylamine. 5-Phosphoribosylamine + Diphosphate + L-Glutamate <=> L-Glutamine + 5-Phospho-alpha-D-ribose 1-diphosphate + H2O (R01072, EC 2.4.2.14). Catalysed by amidophosphoribosyltransferase: purF (BF30_1131).
(2) 5-Phosphoribosylamine => 5'-Phosphoribosylglycinamide. ATP + 5-Phosphoribosylamine + Glycine <=> ADP + Orthophosphate + 5'-Phosphoribosylglycinamide (R04144, EC 6.3.4.13). Catalysed by fusion protein PurCD: purD (BF30_610).
(3) 5'-Phosphoribosylglycinamide => 5'-Phosphoribosyl-N-formylglycinamide. 10-Formyltetrahydrofolate + 5'-Phosphoribosylglycinamide <=> Tetrahydrofolate + 5'-Phosphoribosyl-N-formylglycinamide (R04325, EC 2.1.2.2). Catalysed by phosphoribosylglycinamide formyltransferase 1: purN (BF30_609). Alternatively: Formate + ATP + 5'-Phosphoribosylglycinamide <=> ADP + Orthophosphate + 5'-Phosphoribosyl-N-formylglycinamide (R06974, EC 6.3.1.21). Catalysed by phosphoribosylglycinamide formyltransferase 2: purT (BF30_1084).
(4) 5'-Phosphoribosyl-N-formylglycinamide => 2-(Formamido)-N1-(5'-phosphoribosyl)acetamidine. ATP + 5'-Phosphoribosyl-N-formylglycinamide + L-Glutamine + H2O <=> ADP + Orthophosphate + 2-(Formamido)-N1-(5'-phosphoribosyl)acetamidine + L-Glutamate (R04463, EC 6.3.5.3). Catalysed by phosphoribosylformylglycinamidine synthase: purL (BF30_1132).
(5) 2-(Formamido)-N1-(5'-phosphoribosyl)acetamidine => Aminoimidazole ribotide. ATP + 2-(Formamido)-N1-(5'-phosphoribosyl)acetamidine <=> ADP + Orthophosphate + Aminoimidazole ribotide (R04208, EC 6.3.3.1). Catalysed by phosphoribosylformylglycinamidine cyclo-ligase: purM (BF30_611).
(6) Aminoimidazole ribotide => 5-Carboxyamino-1-(5-phospho-D-ribosyl)imidazole. ATP + Aminoimidazole ribotide + HCO3- <=> ADP + Orthophosphate + 5-Carboxyamino-1-(5-phospho-D-ribosyl)imidazole (R07404, EC 6.3.4.18). Catalysed by 5-(carboxyamino)imidazole ribonucleotide synthase: purK (BF30_606).
(7) 5-Carboxyamino-1-(5-phospho-D-ribosyl)imidazole <=> 1-(5-Phospho-D-ribosyl)-5-amino-4-imidazolecarboxylate (R07405, EC 5.4.99.18). Catalysed by 5-(carboxyamino)imidazole ribonucleotide mutase: purE (BF30_608).
(8) 1-(5-Phospho-D-ribosyl)-5-amino-4-imidazolecarboxylate <=> 1-(5'-Phosphoribosyl)-5-amino-4-(N-succinocarboxamide)-imidazole. ATP + 1-(5-Phospho-D-ribosyl)-5-amino-4-imidazolecarboxylate + L-Aspartate <=> ADP + Orthophosphate + 1-(5'-Phosphoribosyl)-5-amino-4-(N-succinocarboxamide)-imidazole (R04591, EC 6.3.2.6). Catalysed by fusion protein PurCD: purD.
(9) 1-(5'-Phosphoribosyl)-5-amino-4-(N-succinocarboxamide)-imidazole <=> 1-(5'-Phosphoribosyl)-5-amino-4-imidazolecarboxamide. 1-(5'-Phosphoribosyl)-5-amino-4-(N-succinocarboxamide)-imidazole <=> Fumarate + 1-(5'-Phosphoribosyl)-5-amino-4-imidazolecarboxamide (R04559, EC 4.3.2.2). Catalysed by adenylosuccinate lyase: purB (BF30_1140).
(10) 1-(5'-Phosphoribosyl)-5-amino-4-imidazolecarboxamide => 1-(5'-Phosphoribosyl)-5-formamido-4-imidazolecarboxamide. 10-Formyltetrahydrofolate + 1-(5'-Phosphoribosyl)-5-amino-4-imidazolecarboxamide <=> Tetrahydrofolate + 1-(5'-Phosphoribosyl)-5-formamido-4-imidazolecarboxamide (R04560, EC 2.1.2.3). Catalysed by phosphoribosylaminoimidazolecarboxamide formyltransferase / IMP cyclohydrolase: purH (BF30_851).
(11) 1-(5'-Phosphoribosyl)-5-formamido-4-imidazolecarboxamide <=> IMP. IMP + H2O <=> 1-(5'-Phosphoribosyl)-5-formamido-4-imidazolecarboxamide (R01127, EC 3.5.4.10). Catalysed by phosphoribosylaminoimidazolecarboxamide formyltransferase / IMP cyclohydrolase: purH.

[Reaction sequence 2]
(1) IMP => Xanthosine 5'-phosphate. IMP + NAD+ + H2O <=> Xanthosine 5'-phosphate + NADH + H+ (R01130, EC 1.1.1.205). Catalysed by IMP dehydrogenase: guaB (BF30_333).
(2) Xanthosine 5'-phosphate => GMP. ATP + Xanthosine 5'-phosphate + Ammonia <=> AMP + Diphosphate + GMP (R01230, EC 6.3.5.2). Catalysed by GMP synthase (glutamine-hydrolysing): guaA (BF30_1995). Alternatively: ATP + Xanthosine 5'-phosphate + L-Glutamine + H2O <=> AMP + Diphosphate + GMP + L-Glutamate (R01231, EC 6.3.5.2). Catalysed by GMP synthase (glutamine-hydrolysing): guaA.
(3) GMP <=> GDP. ATP + GMP <=> ADP + GDP (R00332, EC 2.7.4.8). Catalysed by guanylate kinase: gmk (BF30_109).
(4) GDP <=> GTP. ATP + GDP <=> ADP + GTP (R00330, EC 2.7.4.6). Catalysed by nucleoside-diphosphate kinase: BF30_748.

[Reaction sequence 3]
(1) IMP => N6-(1,2-Dicarboxyethyl)-AMP. GTP + IMP + L-Aspartate <=> GDP + Orthophosphate + N6-(1,2-Dicarboxyethyl)-AMP (R01135, EC 6.3.4.4). Catalysed by adenylosuccinate synthase: purA (BF30_850).
(2) N6-(1,2-Dicarboxyethyl)-AMP => AMP. N6-(1,2-Dicarboxyethyl)-AMP <=> Fumarate + AMP (R01083, EC 4.3.2.2). Catalysed by adenylosuccinate lyase: purB.
(3) AMP <=> ADP. ATP + AMP <=> 2 ADP (R00127, EC 2.7.4.3). Catalysed by adenylate kinase: adk (BF30_181).
(4) ADP <=> ATP. ATP + NDP <=> ADP + Nucleoside triphosphate (R00331, EC 2.7.4.6). Catalysed by nucleoside-diphosphate kinase: BF30_748.

[Reaction sequence 4]
(1) ADP => dADP. dADP + Thioredoxin disulfide + H2O <=> Thioredoxin + ADP (R02017, EC 1.17.4.1). Catalysed by ribonucleoside-diphosphate reductase alpha chain: BF30_1894; ribonucleoside-diphosphate reductase beta chain: BF30_1892.
(2) dADP <=> dATP. ATP + dADP <=> ADP + dATP (R01137, EC 2.7.4.6). Catalysed by nucleoside-diphosphate kinase: BF30_748.
(3) New starting compound: GDP => dGDP. dGDP + Thioredoxin disulfide + H2O <=> GDP + Thioredoxin (R02019, EC 1.17.4.1). Catalysed by ribonucleoside-diphosphate reductase alpha chain: BF30_1894; ribonucleoside-diphosphate reductase beta chain: BF30_1892.
(4) dGDP <=> dGTP. ATP + dGDP <=> ADP + dGTP (R01857, EC 2.7.4.6). Catalysed by nucleoside-diphosphate kinase: BF30_748.
(5) New starting compound: CDP => dCDP. dCDP + Thioredoxin disulfide + H2O <=> Thioredoxin + CDP (R02024, EC 1.17.4.1). Catalysed by ribonucleoside-diphosphate reductase alpha chain: BF30_1894; ribonucleoside-diphosphate reductase beta chain: BF30_1892.
(6) dCDP => dCTP. ATP + dCDP <=> ADP + dCTP (R02326, EC 2.7.4.6). Catalysed by nucleoside-diphosphate kinase: BF30_748.
(7) New starting compound: UDP => dUDP. dUDP + Thioredoxin disulfide + H2O <=> Thioredoxin + UDP (R02018, EC 1.17.4.1). Catalysed by ribonucleoside-diphosphate reductase alpha chain: BF30_1894; ribonucleoside-diphosphate reductase beta chain: BF30_1892.
(8) dUDP => dUTP. ATP + dUDP <=> ADP + dUTP (R02331, EC 2.7.4.6). Catalysed by nucleoside-diphosphate kinase: BF30_748.

[Reaction sequence 5 (genes listed for only part of it)]
(1) GMP => Guanosine. Reaction R01227. No gene is listed for this step.
(2) Guanosine <=> Guanine. Guanosine + Orthophosphate <=> Guanine + alpha-D-Ribose 1-phosphate (R02147, EC 2.4.2.1). Catalysed by purine-nucleoside phosphorylase: deoD (BF30_325); purine-nucleoside/S-methyl-5'-thioadenosine phosphorylase / adenosine deaminase: BF30_203.
(3) Guanine => Xanthine. Guanine + H2O <=> Xanthine + Ammonia (R01676, EC 3.5.4.3). Catalysed by guanine deaminase: guaD (BF30_1540).
(4) Xanthine => Urate. Reaction R02103 or R02107. No gene is listed for this step.

[Further reactions]
* Adenosine => Inosine. Adenosine + H2O <=> Inosine + Ammonia (R01560, EC 3.5.4.4). Catalysed by purine-nucleoside/S-methyl-5'-thioadenosine phosphorylase / adenosine deaminase: BF30_203.
* Inosine <=> Hypoxanthine. Inosine + Orthophosphate <=> Hypoxanthine + alpha-D-Ribose 1-phosphate (R01863, EC 2.4.2.1). Catalysed by purine-nucleoside phosphorylase: deoD; purine-nucleoside/S-methyl-5'-thioadenosine phosphorylase / adenosine deaminase: BF30_203.
* 5-Hydroxyisourate => 5-Hydroxy-2-oxo-4-ureido-2,5-dihydro-1H-imidazole-5-carboxylate. 5-Hydroxyisourate + H2O <=> 5-Hydroxy-2-oxo-4-ureido-2,5-dihydro-1H-imidazole-5-carboxylate (R06601, EC 3.5.2.17). Catalysed by 5-hydroxyisourate hydrolase: BF30_1584.
* D-Ribose 5-phosphate => 5-Phospho-alpha-D-ribose 1-diphosphate. ATP + D-Ribose 5-phosphate <=> AMP + 5-Phospho-alpha-D-ribose 1-diphosphate (R01049, EC 2.7.6.1). Catalysed by ribose-phosphate pyrophosphokinase: prs (BF30_1852).
* 1-(5'-Phosphoribosyl)-5-amino-4-imidazolecarboxamide <=> 5-Amino-4-imidazolecarboxyamide. 1-(5'-Phosphoribosyl)-5-amino-4-imidazolecarboxamide + Diphosphate <=> 5-Amino-4-imidazolecarboxyamide + 5-Phospho-alpha-D-ribose 1-diphosphate (R04378, EC 2.4.2.7). Catalysed by adenine phosphoribosyltransferase: apt (BF30_1206).
* Hypoxanthine => IMP. IMP + Diphosphate <=> Hypoxanthine + 5-Phospho-alpha-D-ribose 1-diphosphate (R01132, EC 2.4.2.8). Catalysed by hypoxanthine phosphoribosyltransferase: hpt (BF30_849).
* Adenine <=> Deoxyadenosine. Deoxyadenosine + Orthophosphate <=> Adenine + 2-Deoxy-D-ribose 1-phosphate (R02557, EC 2.4.2.1). Catalysed by purine-nucleoside phosphorylase: deoD.
* dAMP <=> dADP. ATP + dAMP <=> ADP + dADP (R01547, EC 2.7.4.3). Catalysed by adenylate kinase: adk.
* Deoxyinosine <=> Hypoxanthine. Deoxyinosine + Orthophosphate <=> Hypoxanthine + 2-Deoxy-D-ribose 1-phosphate (R02748, EC 2.4.2.1). Catalysed by purine-nucleoside phosphorylase: deoD.
* AMP <=> Adenine. AMP + Diphosphate <=> Adenine + 5-Phospho-alpha-D-ribose 1-diphosphate (R00190, EC 2.4.2.7). Catalysed by adenine phosphoribosyltransferase: apt.
* Adenosine <=> Adenine. Adenosine + Orthophosphate <=> Adenine + alpha-D-Ribose 1-phosphate (R01561, EC 2.4.2.1). Catalysed by purine-nucleoside phosphorylase: deoD; purine-nucleoside/S-methyl-5'-thioadenosine phosphorylase / adenosine deaminase: BF30_203.
* Xanthine => Xanthosine 5'-phosphate. Xanthosine 5'-phosphate + Diphosphate <=> Xanthine + 5-Phospho-alpha-D-ribose 1-diphosphate (R02142, EC 2.4.2.8). Catalysed by hypoxanthine phosphoribosyltransferase: hpt.
* Xanthosine <=> Xanthine. Xanthosine + Orthophosphate <=> Xanthine + alpha-D-Ribose 1-phosphate (R02297, EC 2.4.2.1). Catalysed by purine-nucleoside phosphorylase: deoD.
* P1,P4-Bis(5'-adenosyl)tetraphosphate => ADP. P1,P4-Bis(5'-adenosyl)tetraphosphate + H2O <=> 2 ADP (R00125, EC 3.6.1.41). Catalysed by bis(5'-nucleosyl)-tetraphosphatase (symmetrical): apaH (BF30_451).
* Guanine => GMP. GMP + Diphosphate <=> Guanine + 5-Phospho-alpha-D-ribose 1-diphosphate (R01229, EC 2.4.2.8). Catalysed by hypoxanthine phosphoribosyltransferase: hpt.
* dGTP => dGMP. dGTP + H2O <=> dGMP + Diphosphate (R01855, EC 3.6.1.-). Catalysed by XTP/dITP diphosphohydrolase: rdgB (BF30_1454).
* dGMP <=> dGDP. ATP + dGMP <=> ADP + dGDP (R02090, EC 2.7.4.8). Catalysed by guanylate kinase: gmk.
* N6-Succino-2-amino-2'-deoxyadenylate => dZMP. N6-Succino-2-amino-2'-deoxyadenylate <=> dZMP + Fumarate (R12851, EC 4.3.2.2). Catalysed by adenylosuccinate lyase: purB.
* dZMP => dZDP. dZMP + ATP <=> dZDP + ADP (R12852, EC 2.7.4.8). Catalysed by guanylate kinase: gmk.
* dZDP => dZTP. dZDP + ATP <=> dZTP + ADP (R12853, EC 2.7.4.6). Catalysed by nucleoside-diphosphate kinase: BF30_748.
* Deoxyguanosine <=> Guanine. Deoxyguanosine + Orthophosphate <=> Guanine + 2-Deoxy-D-ribose 1-phosphate (R01969, EC 2.4.2.1). Catalysed by purine-nucleoside phosphorylase: deoD.
* dGTP => Deoxyguanosine. dGTP + H2O <=> Deoxyguanosine + Triphosphate (R01856, EC 3.1.5.1). Catalysed by dGTPase: dgt (BF30_382).
* GTP => Guanosine 3'-diphosphate 5'-triphosphate. ATP + GTP <=> AMP + Guanosine 3'-diphosphate 5'-triphosphate (R00429, EC 2.7.6.5). Catalysed by GTP pyrophosphokinase: BF30_1367; GTP diphosphokinase / guanosine-3',5'-bis(diphosphate) 3'-diphosphatase: spoT (BF30_1758).
* Guanosine 3'-diphosphate 5'-triphosphate <=> Guanosine 3',5'-bis(diphosphate). Guanosine 3'-diphosphate 5'-triphosphate + H2O <=> Guanosine 3',5'-bis(diphosphate) + Orthophosphate (R03409, EC 3.6.1.11, 3.6.1.40). Catalysed by exopolyphosphatase / guanosine-5'-triphosphate,3'-diphosphate pyrophosphatase: BF30_1521.
* Guanosine 3',5'-bis(diphosphate) <=> GDP. Guanosine 3',5'-bis(diphosphate) + H2O <=> GDP + Diphosphate (R00336, EC 3.1.7.2). Catalysed by GTP diphosphokinase / guanosine-3',5'-bis(diphosphate) 3'-diphosphatase: spoT.
* IDP <=> ITP. ATP + IDP <=> ADP + ITP (R00722, EC 2.7.4.6). Catalysed by nucleoside-diphosphate kinase: BF30_748.
* ITP => IMP. ITP + H2O <=> IMP + Diphosphate (R00720, EC 3.6.1.66). Catalysed by XTP/dITP diphosphohydrolase: rdgB.
* alpha-D-Ribose 1-phosphate <=> D-Ribose 5-phosphate (R01057, EC 5.4.2.2, 5.4.2.7). Catalysed by phosphoglucomutase: pgm (BF30_504); phosphopentomutase: deoB (BF30_1249).
* XTP => Xanthosine 5'-phosphate. XTP + H2O <=> Xanthosine 5'-phosphate + Diphosphate (R02720, EC 3.6.1.66). Catalysed by XTP/dITP diphosphohydrolase: rdgB.
* dIDP <=> dITP. ATP + dIDP <=> ADP + dITP (R03530, EC 2.7.4.6). Catalysed by nucleoside-diphosphate kinase: BF30_748.
* dITP => 2'-Deoxyinosine 5'-phosphate. dITP + H2O <=> 2'-Deoxyinosine 5'-phosphate + Diphosphate (R03531, EC 3.6.1.66). Catalysed by XTP/dITP diphosphohydrolase: rdgB.

Name of this pathway: Purine metabolism - Francisella philomiragia O#319-029
KEGG pathway fpi00230
Class: Metabolism > Nucleotide metabolism

[Modules complete in this genome]
* De novo purine biosynthesis, PRPP + glutamine => IMP (M00048)
* Adenine ribonucleotide biosynthesis, IMP => ADP,ATP (M00049)
* Guanine ribonucleotide biosynthesis, IMP => GDP,GTP (M00050)
* Deoxyribonucleotide biosynthesis, ADP/GDP/CDP/UDP => dATP/dGTP/dCTP/dUTP (M00053)
* PRPP biosynthesis, ribose-5P => PRPP (M00005)
